glycerol degradation I in an organism or community that the file does not name
Subsystem of ecoli_k12 (kshitijtandon/fisabio-gapseq-workshop), a genome-scale metabolic model of an organism or community that the file does not name. It holds 8 reactions and 5 genes.

reaction | equation | compartment | EC | gene rule | PMID
rxn00615_c0: ATP:glycerol 3-phosphotransferase | ATP + Glycerol -> H+ + ADP + Glycerol-3-phosphate | cytosol | 2.7.1.30 | NP_418361.1 | -
rxn05739_c0: glycerol-3-phosphate dehydrogenase (menaquinone 7) | Glycerol-3-phosphate + Menaquinone 7 -> Glycerone-phosphate + mql7 | cytosol | 1.1.5.3 | NP_416744.1 and NP_416745.1 and NP_416746.1 and NP_417884.1 | -
rxn08556_c0: sn-glycerol 3-phosphate:ubiquinone-8 oxidoreductase | Glycerol-3-phosphate + Ubiquinone-8 -> Glycerone-phosphate + Ubiquinol-8 | cytosol | 1.1.5.3 | NP_416744.1 and NP_416745.1 and NP_416746.1 and NP_417884.1 | -
rxn08557_c0: glycerol-3-phosphate dehydrogenase (menaquinone-8) | Glycerol-3-phosphate + Menaquinone 8 -> Glycerone-phosphate + Menaquinol 8 | cytosol | 1.1.5.3 | NP_416744.1 and NP_416745.1 and NP_416746.1 and NP_417884.1 | -
rxn08558_c0: anaerobic glycerol-3-phosphate dehydrogenase | Glycerol-3-phosphate + 2-Demethylmenaquinone 8 -> Glycerone-phosphate + 2-Demethylmenaquinol 8 | cytosol | 1.1.5.3 | NP_416744.1 and NP_416745.1 and NP_416746.1 and NP_417884.1 | -
rxn13709_c0: glycerol-3-phosphate dehydrogenase (methylmenaquinone 7) | Glycerol-3-phosphate + methylmenaquinone 7 -> Glycerone-phosphate + methymenaquinol 7 | cytosol | 1.1.5.3 | NP_416744.1 and NP_416745.1 and NP_416746.1 and NP_417884.1 | -
rxn14017_c0: sn-glycerol 3-phosphate:ubiquinone oxidoreductase | Glycerol-3-phosphate + Q -> Glycerone-phosphate + QH2 | cytosol | 1.1.5.3 | NP_416744.1 and NP_416745.1 and NP_416746.1 and NP_417884.1 | -
rxn14229_c0: sn-glycerol 3-phosphate:quinone oxidoreductase | Glycerol-3-phosphate + Chinone -> Glycerone-phosphate + Quinol | cytosol | 1.1.5.3 | NP_416744.1 and NP_416745.1 and NP_416746.1 and NP_417884.1 | -